One subsystem of 380_genome (pavan-kumar-s/community_modelling), a genome-scale metabolic model of an organism or community that the file does not name: 7 reactions and 8 genes.

1. glycolaldehyde:NAD+ oxidoreductase, EC 1.2.1.21
   H2O + NAD + Glycolaldehyde <-> 2 H+ + NADH + Glycolate  (cytosol)
   KEGG R01333; MetaNetX MNXR100060

2. D-arabinose aldose-ketose-isomerase, EC 5.3.1.3
   D-Arabinose <-> D-Ribulose  (cytosol)
   Genes: NODE_14_86943_85177
   KEGG R01577; MetaNetX MNXR95909

3. L-fucose aldose-ketose-isomerase, EC 5.3.1.25
   L-Fucose <-> L-Fuculose  (cytosol)
   Genes: NODE_14_86943_85177
   KEGG R03163; MetaNetX MNXR107994

4. ATP:L-fuculose 1-phosphotransferase, EC 2.7.1.51
   ATP + L-Fuculose -> H+ + ADP + L-Fuculose1-phosphate  (cytosol)
   Genes: NODE_1_877269_878726 or NODE_10_90163_88700 or NODE_12_35004_36392 or NODE_14_88658_87183 or NODE_3_354571_356118 or NODE_8_56857_55412
   KEGG R03241; MetaNetX MNXR99469

5. L-Fuculose-1-phosphate lactaldehyde-lyase, EC 4.1.2.17
   L-Fuculose1-phosphate <-> Glycerone-phosphate + L-Lactaldehyde  (cytosol)
   Genes: NODE_12_44806_45459
   KEGG R02262; MetaNetX MNXR99470

6. (S)-lactaldehyde:NAD+ oxidoreductase, EC 1.2.1.21
   H2O + NAD + L-Lactaldehyde -> 2 H+ + NADH + L-Lactate  (cytosol)
   KEGG R01446; MetaNetX MNXR101018

7. D-arabinose aldose-ketose-isomerase, EC 5.3.1.3
   D-Arabinose <-> alpha-D-Ribulose  (cytosol)
   Genes: NODE_14_86943_85177

Genes: NODE_14_86943_85177, NODE_12_44806_45459, NODE_1_877269_878726, NODE_10_90163_88700, NODE_12_35004_36392, NODE_14_88658_87183, NODE_3_354571_356118, NODE_8_56857_55412

Subsystem: D-arabinose degradation I